AGORA2 Staphylococcus aureus M0871: Glutamate metabolism
Organism: Staphylococcus aureus M0871
7 reactions and 8 genes.

- 1-Pyrroline-5-carboxylate + 2 H2O + NAD+ -> L-glutamate + H+ + NADH in the cytosol. 1-pyrroline-5-carboxylate dehydrogenase (EC 1.5.1.12), encoded by B465_RS16305.
- ATP + L-glutamate + Ammonium -> ADP + L-glutamine + H+ + phosphate in the cytosol. Glutamine Synthetase (EC 6.3.1.2), encoded by 1213729.3.1170_18.peg.
- 2 L-glutamate + NADP+ <-> 2-Oxoglutarate + L-glutamine + H+ + NADPH in the cytosol. L-Glutamate:NADP+ oxidoreductase (transaminating) (EC 1.4.1.13), encoded by B465_RS06010 and B465_RS06015.
- 2-Oxoglutarate + D-alanine <-> D-Glutamate + Pyruvate in the cytosol. D-alanine transaminase (EC 2.6.1.21), encoded by B465_RS12070.
- D-Glutamate <-> L-glutamate in the cytosol. glutamate racemase (EC 5.1.1.3), encoded by 1213729.3.1007.peg.
- 2-Oxoglutarate + L-glutamine + H+ + NADH -> 2 L-glutamate + NAD+ in the cytosol. glutamate synthase (NADH2) (EC 1.4.1.13), encoded by 1213729.3.392_1.peg or 1213729.3.393_2.peg.
- L-Glutamate 5-semialdehyde + H2O + NAD+ -> L-glutamate + 2 H+ + NADH in the cytosol. 1-pyrroline-5-carboxylate dehydrogenase (EC 1.5.1.12), encoded by B465_RS16305.